Metabolic pathways - Streptomyces akebiae (part 1 of 9)
KEGG pathway sakb01100
Organism: Streptomyces akebiae (Prokaryotes > Bacteria > Actinomycetota > Streptomyces)
Projected from a reference pathway through KEGG orthologs, so not all of it need apply to this organism.
Class: Pathway map

beta-Oxidation (module M00087, complete in this genome)
1) Palmitoyl-CoA <=> trans-Hexadec-2-enoyl-CoA. Palmitoyl-CoA + FAD <=> trans-Hexadec-2-enoyl-CoA + FADH2 (R01279, EC 1.3.8.7, 1.3.8.8). Catalysed by acyl-CoA dehydrogenase: K1J60_03720, K1J60_35805, K1J60_39055; long-chain-acyl-CoA dehydrogenase: K1J60_28060.
2) trans-Hexadec-2-enoyl-CoA <=> (S)-3-Hydroxyhexadecanoyl-CoA. (S)-3-Hydroxyhexadecanoyl-CoA <=> trans-Hexadec-2-enoyl-CoA + H2O (R04738, EC 4.2.1.17). Catalysed by enoyl-CoA hydratase: K1J60_13585; 3-hydroxyacyl-CoA dehydrogenase / enoyl-CoA hydratase / 3-hydroxybutyryl-CoA epimerase: K1J60_05470.
3) (S)-3-Hydroxyhexadecanoyl-CoA <=> 3-Oxopalmitoyl-CoA. (S)-3-Hydroxyhexadecanoyl-CoA + NAD+ <=> 3-Oxopalmitoyl-CoA + NADH + H+ (R04737, EC 1.1.1.35). Catalysed by 3-hydroxyacyl-CoA dehydrogenase / enoyl-CoA hydratase / 3-hydroxybutyryl-CoA epimerase: K1J60_05470.
4) 3-Oxopalmitoyl-CoA <=> Tetradecanoyl-CoA + Acetyl-CoA. Tetradecanoyl-CoA + Acetyl-CoA <=> CoA + 3-Oxopalmitoyl-CoA (R03991, EC 2.3.1.16). Catalysed by acetyl-CoA acyltransferase: K1J60_31800, K1J60_33590, K1J60_03710, K1J60_10820, K1J60_37865.
5) Tetradecanoyl-CoA <=> trans-Tetradec-2-enoyl-CoA. Tetradecanoyl-CoA + FAD <=> trans-Tetradec-2-enoyl-CoA + FADH2 (R03990, EC 1.3.8.7, 1.3.8.8). Catalysed by acyl-CoA dehydrogenase: K1J60_03720, K1J60_35805, K1J60_39055; long-chain-acyl-CoA dehydrogenase: K1J60_28060.
6) trans-Tetradec-2-enoyl-CoA <=> (S)-3-Hydroxytetradecanoyl-CoA. (S)-3-Hydroxytetradecanoyl-CoA <=> trans-Tetradec-2-enoyl-CoA + H2O (R04740, EC 4.2.1.17). Catalysed by enoyl-CoA hydratase: K1J60_13585; 3-hydroxyacyl-CoA dehydrogenase / enoyl-CoA hydratase / 3-hydroxybutyryl-CoA epimerase: K1J60_05470.
7) (S)-3-Hydroxytetradecanoyl-CoA <=> 3-Oxotetradecanoyl-CoA. (S)-3-Hydroxytetradecanoyl-CoA + NAD+ <=> 3-Oxotetradecanoyl-CoA + NADH (R04739, EC 1.1.1.35). Catalysed by 3-hydroxyacyl-CoA dehydrogenase / enoyl-CoA hydratase / 3-hydroxybutyryl-CoA epimerase: K1J60_05470.
8) 3-Oxotetradecanoyl-CoA <=> Lauroyl-CoA + Acetyl-CoA. Lauroyl-CoA + Acetyl-CoA <=> CoA + 3-Oxotetradecanoyl-CoA (R03858, EC 2.3.1.16). Catalysed by acetyl-CoA acyltransferase: K1J60_31800, K1J60_33590, K1J60_03710, K1J60_10820, K1J60_37865.
9) Lauroyl-CoA <=> 2-trans-Dodecenoyl-CoA. Lauroyl-CoA + FAD <=> 2-trans-Dodecenoyl-CoA + FADH2 (R03857, EC 1.3.8.7, 1.3.8.8). Catalysed by acyl-CoA dehydrogenase: K1J60_03720, K1J60_35805, K1J60_39055; long-chain-acyl-CoA dehydrogenase: K1J60_28060.
10) 2-trans-Dodecenoyl-CoA <=> (S)-3-Hydroxydodecanoyl-CoA. (S)-3-Hydroxydodecanoyl-CoA <=> 2-trans-Dodecenoyl-CoA + H2O (R04170, EC 4.2.1.17). Catalysed by enoyl-CoA hydratase: K1J60_13585; 3-hydroxyacyl-CoA dehydrogenase / enoyl-CoA hydratase / 3-hydroxybutyryl-CoA epimerase: K1J60_05470.
11) (S)-3-Hydroxydodecanoyl-CoA <=> 3-Oxododecanoyl-CoA. (S)-3-Hydroxydodecanoyl-CoA + NAD+ <=> 3-Oxododecanoyl-CoA + NADH + H+ (R04741, EC 1.1.1.35). Catalysed by 3-hydroxyacyl-CoA dehydrogenase / enoyl-CoA hydratase / 3-hydroxybutyryl-CoA epimerase: K1J60_05470.
12) 3-Oxododecanoyl-CoA <=> Decanoyl-CoA + Acetyl-CoA. Decanoyl-CoA + Acetyl-CoA <=> CoA + 3-Oxododecanoyl-CoA (R04742, EC 2.3.1.16). Catalysed by acetyl-CoA acyltransferase: K1J60_31800, K1J60_33590, K1J60_03710, K1J60_10820, K1J60_37865.
13) Decanoyl-CoA <=> trans-Dec-2-enoyl-CoA. Decanoyl-CoA + FAD <=> trans-Dec-2-enoyl-CoA + FADH2 (R04754, EC 1.3.8.7, 1.3.8.8). Catalysed by acyl-CoA dehydrogenase: K1J60_03720, K1J60_35805, K1J60_39055; long-chain-acyl-CoA dehydrogenase: K1J60_28060.
14) trans-Dec-2-enoyl-CoA <=> (S)-Hydroxydecanoyl-CoA. (S)-Hydroxydecanoyl-CoA <=> trans-Dec-2-enoyl-CoA + H2O (R04744, EC 4.2.1.17). Catalysed by enoyl-CoA hydratase: K1J60_13585; 3-hydroxyacyl-CoA dehydrogenase / enoyl-CoA hydratase / 3-hydroxybutyryl-CoA epimerase: K1J60_05470.
15) (S)-Hydroxydecanoyl-CoA <=> 3-Oxodecanoyl-CoA. Reaction R04743. No gene is listed for this step.
16) 3-Oxodecanoyl-CoA <=> Octanoyl-CoA + Acetyl-CoA. Octanoyl-CoA + Acetyl-CoA <=> CoA + 3-Oxodecanoyl-CoA (R03778, EC 2.3.1.16). Catalysed by acetyl-CoA acyltransferase: K1J60_31800, K1J60_33590, K1J60_03710, K1J60_10820, K1J60_37865.
17) Octanoyl-CoA <=> trans-Oct-2-enoyl-CoA. Octanoyl-CoA + FAD <=> trans-Oct-2-enoyl-CoA + FADH2 (R03777, EC 1.3.8.7, 1.3.8.8). Catalysed by acyl-CoA dehydrogenase: K1J60_03720, K1J60_35805, K1J60_39055; long-chain-acyl-CoA dehydrogenase: K1J60_28060.
18) trans-Oct-2-enoyl-CoA <=> (S)-3-Hydroxyoctanoyl-CoA. (S)-3-Hydroxyoctanoyl-CoA <=> trans-Oct-2-enoyl-CoA + H2O (R04746, EC 4.2.1.17). Catalysed by enoyl-CoA hydratase: K1J60_13585; 3-hydroxyacyl-CoA dehydrogenase / enoyl-CoA hydratase / 3-hydroxybutyryl-CoA epimerase: K1J60_05470.
19) (S)-3-Hydroxyoctanoyl-CoA <=> 3-Oxooctanoyl-CoA. (S)-3-Hydroxyoctanoyl-CoA + NAD+ <=> 3-Oxooctanoyl-CoA + NADH + H+ (R04745, EC 1.1.1.35). Catalysed by 3-hydroxyacyl-CoA dehydrogenase / enoyl-CoA hydratase / 3-hydroxybutyryl-CoA epimerase: K1J60_05470.
20) 3-Oxooctanoyl-CoA <=> Hexanoyl-CoA + Acetyl-CoA. Hexanoyl-CoA + Acetyl-CoA <=> CoA + 3-Oxooctanoyl-CoA (R04747, EC 2.3.1.16). Catalysed by acetyl-CoA acyltransferase: K1J60_31800, K1J60_33590, K1J60_03710, K1J60_10820, K1J60_37865.
21) Hexanoyl-CoA <=> trans-Hex-2-enoyl-CoA. Hexanoyl-CoA + FAD <=> trans-Hex-2-enoyl-CoA + FADH2 (R04751, EC 1.3.8.7, 1.3.8.8). Catalysed by acyl-CoA dehydrogenase: K1J60_03720, K1J60_35805, K1J60_39055; long-chain-acyl-CoA dehydrogenase: K1J60_28060.
22) trans-Hex-2-enoyl-CoA <=> (S)-Hydroxyhexanoyl-CoA. (S)-Hydroxyhexanoyl-CoA <=> trans-Hex-2-enoyl-CoA + H2O (R04749, EC 4.2.1.17). Catalysed by enoyl-CoA hydratase: K1J60_13585; 3-hydroxyacyl-CoA dehydrogenase / enoyl-CoA hydratase / 3-hydroxybutyryl-CoA epimerase: K1J60_05470.
23) (S)-Hydroxyhexanoyl-CoA <=> 3-Oxohexanoyl-CoA. (S)-Hydroxyhexanoyl-CoA + NAD+ <=> 3-Oxohexanoyl-CoA + NADH + H+ (R04748, EC 1.1.1.35). Catalysed by 3-hydroxyacyl-CoA dehydrogenase / enoyl-CoA hydratase / 3-hydroxybutyryl-CoA epimerase: K1J60_05470.
24) 3-Oxohexanoyl-CoA <=> Butanoyl-CoA + Acetyl-CoA. Acetyl-CoA + Butanoyl-CoA <=> CoA + 3-Oxohexanoyl-CoA (R01177, EC 2.3.1.16, 2.3.1.9). Catalysed by acetyl-CoA C-acetyltransferase: K1J60_05475, K1J60_08905, K1J60_13900, K1J60_26295, K1J60_31800, K1J60_33590, K1J60_38900, K1J60_39335, K1J60_42685; acetyl-CoA acyltransferase: K1J60_31800, K1J60_33590, K1J60_03710, K1J60_10820, K1J60_37865.
25) Butanoyl-CoA <=> Crotonoyl-CoA. Butanoyl-CoA + FAD <=> FADH2 + Crotonoyl-CoA (R01175, EC 1.3.8.7). Catalysed by acyl-CoA dehydrogenase: K1J60_03720, K1J60_35805, K1J60_39055.
26) Crotonoyl-CoA <=> (S)-3-Hydroxybutanoyl-CoA. (S)-3-Hydroxybutanoyl-CoA <=> Crotonoyl-CoA + H2O (R03026, EC 4.2.1.150, 4.2.1.17). Catalysed by enoyl-CoA hydratase: K1J60_13585; short-chain-enoyl-CoA hydratase: K1J60_08955; 3-hydroxyacyl-CoA dehydrogenase / enoyl-CoA hydratase / 3-hydroxybutyryl-CoA epimerase: K1J60_05470.
27) (S)-3-Hydroxybutanoyl-CoA <=> Acetoacetyl-CoA. (S)-3-Hydroxybutanoyl-CoA + NAD+ <=> Acetoacetyl-CoA + NADH + H+ (R01975, EC 1.1.1.35). Catalysed by 3-hydroxyacyl-CoA dehydrogenase / enoyl-CoA hydratase / 3-hydroxybutyryl-CoA epimerase: K1J60_05470.
28) Acetoacetyl-CoA <=> Acetyl-CoA. 2 Acetyl-CoA <=> CoA + Acetoacetyl-CoA (R00238, EC 2.3.1.16, 2.3.1.9). Catalysed by acetyl-CoA C-acetyltransferase: K1J60_05475, K1J60_08905, K1J60_13900, K1J60_26295, K1J60_31800, K1J60_33590, K1J60_38900, K1J60_39335, K1J60_42685; acetyl-CoA acyltransferase: K1J60_31800, K1J60_33590, K1J60_03710, K1J60_10820, K1J60_37865.

Citrate cycle (TCA cycle, Krebs cycle) (module M00009, complete in this genome)
1) Acetyl-CoA + Oxaloacetate <=> Citrate. Citrate + CoA <=> Acetyl-CoA + H2O + Oxaloacetate (R00351, EC 2.3.3.1). Catalysed by citrate synthase: K1J60_24670, K1J60_28465.
2) Citrate <=> Isocitrate. Citrate <=> cis-Aconitate + H2O (R01325, EC 4.2.1.3). Catalysed by aconitate hydratase A / 2-methylisocitrate dehydratase: acnA (K1J60_10920). Then: Isocitrate <=> cis-Aconitate + H2O (R01900, EC 4.2.1.3). Catalysed by aconitate hydratase A / 2-methylisocitrate dehydratase: acnA. Alternatively: Citrate <=> Isocitrate (R01324, EC 4.2.1.3). Catalysed by aconitate hydratase A / 2-methylisocitrate dehydratase: acnA.
3) Isocitrate <=> 2-Oxoglutarate. Isocitrate + NADP+ <=> Oxalosuccinate + NADPH + H+ (R01899, EC 1.1.1.42). Catalysed by isocitrate dehydrogenase: K1J60_04700. Then: Oxalosuccinate <=> 2-Oxoglutarate + CO2 (R00268, EC 1.1.1.42). Catalysed by isocitrate dehydrogenase: K1J60_04700. Alternatively: Isocitrate + NADP+ <=> 2-Oxoglutarate + CO2 + NADPH + H+ (R00267, EC 1.1.1.42). Catalysed by isocitrate dehydrogenase: K1J60_04700.
4) 2-Oxoglutarate + Enzyme N6-(lipoyl)lysine => [Dihydrolipoyllysine-residue succinyltransferase] S-succinyldihydrolipoyllysine. 2-Oxoglutarate + Thiamin diphosphate <=> 3-Carboxy-1-hydroxypropyl-ThPP + CO2 (R00621, EC 1.2.4.2). Catalysed by multifunctional 2-oxoglutarate metabolism enzyme: K1J60_14405. Then: 3-Carboxy-1-hydroxypropyl-ThPP + Enzyme N6-(lipoyl)lysine <=> [Dihydrolipoyllysine-residue succinyltransferase] S-succinyldihydrolipoyllysine + Thiamin diphosphate (R03316, EC 1.2.4.2). Catalysed by multifunctional 2-oxoglutarate metabolism enzyme: K1J60_14405. Alternatively: 2-Oxoglutarate + Enzyme N6-(lipoyl)lysine <=> [Dihydrolipoyllysine-residue succinyltransferase] S-succinyldihydrolipoyllysine + CO2 (R01700, EC 1.2.4.2). Catalysed by multifunctional 2-oxoglutarate metabolism enzyme: K1J60_14405.
5) [Dihydrolipoyllysine-residue succinyltransferase] S-succinyldihydrolipoyllysine => Succinyl-CoA + Enzyme N6-(dihydrolipoyl)lysine. Succinyl-CoA + Enzyme N6-(dihydrolipoyl)lysine <=> CoA + [Dihydrolipoyllysine-residue succinyltransferase] S-succinyldihydrolipoyllysine (R02570, EC 2.3.1.61). Catalysed by multifunctional 2-oxoglutarate metabolism enzyme: K1J60_14405.
6) Enzyme N6-(dihydrolipoyl)lysine <=> Enzyme N6-(lipoyl)lysine. Enzyme N6-(dihydrolipoyl)lysine + NAD+ <=> Enzyme N6-(lipoyl)lysine + NADH + H+ (R07618, EC 1.8.1.4). Catalysed by dihydrolipoyl dehydrogenase: lpdA (K1J60_03145), lpdA (K1J60_32755).
Alternative to steps 4-5: 2-Oxoglutarate <=> Succinyl-CoA. 2 Reduced ferredoxin + Succinyl-CoA + CO2 + 2 H+ <=> 2 Oxidized ferredoxin + 2-Oxoglutarate + CoA (R01197, EC 1.2.7.11, 1.2.7.3). Catalysed by 2-oxoglutarate/2-oxoacid ferredoxin oxidoreductase subunit alpha: K1J60_04965, K1J60_17625; 2-oxoglutarate/2-oxoacid ferredoxin oxidoreductase subunit beta: K1J60_04960, K1J60_17630.
7) Succinyl-CoA <=> Succinate. ATP + Succinate + CoA <=> ADP + Orthophosphate + Succinyl-CoA (R00405, EC 6.2.1.5). Catalysed by succinyl-CoA synthetase alpha subunit: sucD (K1J60_07125), sucD (K1J60_16660); succinyl-CoA synthetase beta subunit: sucC (K1J60_07130), sucC (K1J60_16665).
8) Succinate <=> Fumarate. Quinone + Succinate <=> Hydroquinone + Fumarate (R02164, EC 1.3.5.1). Catalysed by succinate dehydrogenase flavoprotein subunit: K1J60_04055, K1J60_15300, sdhA (K1J60_16375); succinate dehydrogenase iron-sulfur subunit: K1J60_04050, K1J60_15305, K1J60_16380; succinate dehydrogenase cytochrome b subunit: K1J60_04060, sdhC (K1J60_16365); succinate dehydrogenase membrane anchor subunit: K1J60_16370.
9) Fumarate <=> (S)-Malate. (S)-Malate <=> Fumarate + H2O (R01082, EC 4.2.1.2). Catalysed by fumarate hydratase, class I: K1J60_15515; fumarate hydratase, class II: K1J60_15520.
10) (S)-Malate <=> Oxaloacetate. (S)-Malate + NAD+ <=> Oxaloacetate + NADH + H+ (R00342, EC 1.1.1.37). Catalysed by malate dehydrogenase: K1J60_16585.

Pentose phosphate pathway (Pentose phosphate cycle) (module M00004, complete in this genome)
1) beta-D-Glucose 6-phosphate <=> D-Glucono-1,5-lactone 6-phosphate. beta-D-Glucose 6-phosphate + NADP+ <=> D-Glucono-1,5-lactone 6-phosphate + NADPH + H+ (R02736, EC 1.1.1.363, 1.1.1.49). Catalysed by glucose-6-phosphate 1-dehydrogenase: zwf (K1J60_06755), zwf (K1J60_34255). Alternatively: beta-D-Glucose 6-phosphate + NAD+ <=> D-Glucono-1,5-lactone 6-phosphate + NADH + H+ (R10907, EC 1.1.1.363). Catalysed by glucose-6-phosphate 1-dehydrogenase: zwf.
2) D-Glucono-1,5-lactone 6-phosphate <=> 6-Phospho-D-gluconate. D-Glucono-1,5-lactone 6-phosphate + H2O <=> 6-Phospho-D-gluconate (R02035, EC 3.1.1.31). Catalysed by 6-phosphogluconolactonase: pgl (K1J60_34245); 6-phosphogluconolactonase: K1J60_00450, K1J60_02740.
3) 6-Phospho-D-gluconate <=> D-Ribulose 5-phosphate. 6-Phospho-D-gluconate + NADP+ <=> D-Ribulose 5-phosphate + CO2 + NADPH + H+ (R01528, EC 1.1.1.44). Catalysed by 6-phosphogluconate dehydrogenase: gndA (K1J60_04205), gnd (K1J60_06765), gnd (K1J60_21905). Alternatively: 6-Phospho-D-gluconate + NAD+ <=> D-Ribulose 5-phosphate + CO2 + NADH + H+ (R10221, EC 1.1.1.343). Catalysed by 6-phosphogluconate dehydrogenase: gndA, gnd.
4) D-Ribulose 5-phosphate <=> D-Xylulose 5-phosphate (R01529, EC 5.1.3.1). Catalysed by ribulose-phosphate 3-epimerase: rpe (K1J60_37080).
5) From the product of step 3: D-Ribulose 5-phosphate <=> D-Ribose 5-phosphate. D-Ribose 5-phosphate <=> D-Ribulose 5-phosphate (R01056, EC 5.3.1.6). Catalysed by ribose 5-phosphate isomerase B: K1J60_29080, K1J60_42965.
6) D-Ribose 5-phosphate + D-Xylulose 5-phosphate <=> Sedoheptulose 7-phosphate + D-Glyceraldehyde 3-phosphate. Sedoheptulose 7-phosphate + D-Glyceraldehyde 3-phosphate <=> D-Ribose 5-phosphate + D-Xylulose 5-phosphate (R01641, EC 2.2.1.1). Catalysed by transketolase: K1J60_05170, tkt (K1J60_06750), K1J60_07635, K1J60_28170, K1J60_28175, tkt (K1J60_34265).
7) Sedoheptulose 7-phosphate + D-Glyceraldehyde 3-phosphate <=> D-Erythrose 4-phosphate + D-Fructose 6-phosphate (R08575, EC 2.2.1.2). Catalysed by transaldolase: tal (K1J60_34260).
8) D-Erythrose 4-phosphate + D-Xylulose 5-phosphate <=> D-Fructose 6-phosphate + D-Glyceraldehyde 3-phosphate. D-Fructose 6-phosphate + D-Glyceraldehyde 3-phosphate <=> D-Erythrose 4-phosphate + D-Xylulose 5-phosphate (R01067, EC 2.2.1.1). Catalysed by transketolase: K1J60_05170, tkt, K1J60_07635, K1J60_28170, K1J60_28175.
9) D-Fructose 6-phosphate <=> alpha-D-Glucose 6-phosphate. alpha-D-Glucose 6-phosphate <=> D-Fructose 6-phosphate (R13199, EC 5.3.1.9). Catalysed by glucose-6-phosphate isomerase: pgi (K1J60_34165).
10) alpha-D-Glucose 6-phosphate <=> beta-D-Glucose 6-phosphate (R02739, EC 5.3.1.9). Catalysed by glucose-6-phosphate isomerase: pgi.

Valine/isoleucine biosynthesis, pyruvate => valine / 2-oxobutanoate => isoleucine (module M00019, complete in this genome)
1) Pyruvate <=> (S)-2-Acetolactate. (S)-2-Acetolactate + CO2 <=> 2 Pyruvate (R00226, EC 2.2.1.6). Catalysed by acetolactate synthase I/II/III large subunit: K1J60_13180, K1J60_28085; acetolactate synthase I/III small subunit: ilvN (K1J60_13175).
2) (S)-2-Acetolactate <=> 3-Hydroxy-3-methyl-2-oxobutanoic acid (R05071, EC 1.1.1.86). Catalysed by ketol-acid reductoisomerase: ilvC (K1J60_13170), K1J60_41125.
3) 3-Hydroxy-3-methyl-2-oxobutanoic acid => (R)-2,3-Dihydroxy-3-methylbutanoate. (R)-2,3-Dihydroxy-3-methylbutanoate + NADP+ <=> 3-Hydroxy-3-methyl-2-oxobutanoic acid + NADPH + H+ (R04440, EC 1.1.1.86). Catalysed by ketol-acid reductoisomerase: ilvC, K1J60_41125.
Alternative to steps 2-3: (S)-2-Acetolactate => (R)-2,3-Dihydroxy-3-methylbutanoate. (R)-2,3-Dihydroxy-3-methylbutanoate + NADP+ <=> (S)-2-Acetolactate + NADPH + H+ (R04439, EC 1.1.1.86). Catalysed by ketol-acid reductoisomerase: ilvC, K1J60_41125.
4) (R)-2,3-Dihydroxy-3-methylbutanoate <=> 3-Methyl-2-oxobutanoic acid. (R)-2,3-Dihydroxy-3-methylbutanoate <=> 3-Methyl-2-oxobutanoic acid + H2O (R04441, EC 4.2.1.9). Catalysed by dihydroxy-acid dehydratase: ilvD (K1J60_18525).
5) 3-Methyl-2-oxobutanoic acid <=> L-Valine. L-Valine + 2-Oxoglutarate <=> 3-Methyl-2-oxobutanoic acid + L-Glutamate (R01214, EC 2.6.1.42). Catalysed by branched-chain amino acid aminotransferase: K1J60_13095, K1J60_36670.
6) New starting compound: 2-Oxobutanoate <=> (S)-2-Aceto-2-hydroxybutanoate. Pyruvate + 2-Oxobutanoate <=> (S)-2-Aceto-2-hydroxybutanoate + CO2 (R08648, EC 2.2.1.6). Catalysed by acetolactate synthase I/II/III large subunit: K1J60_13180, K1J60_28085; acetolactate synthase I/III small subunit: ilvN.
7) (S)-2-Aceto-2-hydroxybutanoate <=> (R)-3-Hydroxy-3-methyl-2-oxopentanoate (R05069, EC 1.1.1.86). Catalysed by ketol-acid reductoisomerase: ilvC, K1J60_41125.
8) (R)-3-Hydroxy-3-methyl-2-oxopentanoate => (R)-2,3-Dihydroxy-3-methylpentanoate. (R)-2,3-Dihydroxy-3-methylpentanoate + NADP+ <=> (R)-3-Hydroxy-3-methyl-2-oxopentanoate + NADPH + H+ (R05068, EC 1.1.1.86). Catalysed by ketol-acid reductoisomerase: ilvC, K1J60_41125.
9) (R)-2,3-Dihydroxy-3-methylpentanoate <=> (S)-3-Methyl-2-oxopentanoic acid. (R)-2,3-Dihydroxy-3-methylpentanoate <=> (S)-3-Methyl-2-oxopentanoic acid + H2O (R05070, EC 4.2.1.9). Catalysed by dihydroxy-acid dehydratase: ilvD.
10) (S)-3-Methyl-2-oxopentanoic acid <=> L-Isoleucine. L-Isoleucine + 2-Oxoglutarate <=> (S)-3-Methyl-2-oxopentanoic acid + L-Glutamate (R02199, EC 2.6.1.42). Catalysed by branched-chain amino acid aminotransferase: K1J60_13095, K1J60_36670.

De novo purine biosynthesis, PRPP + glutamine => IMP (module M00048, complete in this genome)
1) 5-Phospho-alpha-D-ribose 1-diphosphate + L-Glutamine <=> 5-Phosphoribosylamine. 5-Phosphoribosylamine + Diphosphate + L-Glutamate <=> L-Glutamine + 5-Phospho-alpha-D-ribose 1-diphosphate + H2O (R01072, EC 2.4.2.14). Catalysed by amidophosphoribosyltransferase: purF (K1J60_22965).
2) 5-Phosphoribosylamine <=> 5'-Phosphoribosylglycinamide. ATP + 5-Phosphoribosylamine + Glycine <=> ADP + Orthophosphate + 5'-Phosphoribosylglycinamide (R04144, EC 6.3.4.13). Catalysed by phosphoribosylamine---glycine ligase: purD (K1J60_22875).
3) 5'-Phosphoribosylglycinamide <=> 5'-Phosphoribosyl-N-formylglycinamide. 10-Formyltetrahydrofolate + 5'-Phosphoribosylglycinamide <=> Tetrahydrofolate + 5'-Phosphoribosyl-N-formylglycinamide (R04325, EC 2.1.2.2). Catalysed by phosphoribosylglycinamide formyltransferase 1: purN (K1J60_16640).
4) 5'-Phosphoribosyl-N-formylglycinamide <=> 2-(Formamido)-N1-(5'-phosphoribosyl)acetamidine. ATP + 5'-Phosphoribosyl-N-formylglycinamide + L-Glutamine + H2O <=> ADP + Orthophosphate + 2-(Formamido)-N1-(5'-phosphoribosyl)acetamidine + L-Glutamate (R04463, EC 6.3.5.3). Catalysed by phosphoribosylformylglycinamidine synthase subunit PurS: purS (K1J60_22935); phosphoribosylformylglycinamidine synthase subunit PurQ / glutaminase: purQ (K1J60_22940); phosphoribosylformylglycinamidine synthase subunit PurL: purL (K1J60_22945).
5) 2-(Formamido)-N1-(5'-phosphoribosyl)acetamidine <=> Aminoimidazole ribotide. ATP + 2-(Formamido)-N1-(5'-phosphoribosyl)acetamidine <=> ADP + Orthophosphate + Aminoimidazole ribotide (R04208, EC 6.3.3.1). Catalysed by phosphoribosylformylglycinamidine cyclo-ligase: purM (K1J60_22970).
6) Aminoimidazole ribotide <=> 5-Carboxyamino-1-(5-phospho-D-ribosyl)imidazole. ATP + Aminoimidazole ribotide + HCO3- <=> ADP + Orthophosphate + 5-Carboxyamino-1-(5-phospho-D-ribosyl)imidazole (R07404, EC 6.3.4.18). Catalysed by 5-(carboxyamino)imidazole ribonucleotide synthase: K1J60_26580.
7) 5-Carboxyamino-1-(5-phospho-D-ribosyl)imidazole <=> 1-(5-Phospho-D-ribosyl)-5-amino-4-imidazolecarboxylate (R07405, EC 5.4.99.18). Catalysed by 5-(carboxyamino)imidazole ribonucleotide mutase: purE (K1J60_26585).
8) 1-(5-Phospho-D-ribosyl)-5-amino-4-imidazolecarboxylate <=> 1-(5'-Phosphoribosyl)-5-amino-4-(N-succinocarboxamide)-imidazole. ATP + 1-(5-Phospho-D-ribosyl)-5-amino-4-imidazolecarboxylate + L-Aspartate <=> ADP + Orthophosphate + 1-(5'-Phosphoribosyl)-5-amino-4-(N-succinocarboxamide)-imidazole (R04591, EC 6.3.2.6). Catalysed by phosphoribosylaminoimidazole-succinocarboxamide synthase: K1J60_22890, K1J60_26400.
9) 1-(5'-Phosphoribosyl)-5-amino-4-(N-succinocarboxamide)-imidazole <=> 1-(5'-Phosphoribosyl)-5-amino-4-imidazolecarboxamide. 1-(5'-Phosphoribosyl)-5-amino-4-(N-succinocarboxamide)-imidazole <=> Fumarate + 1-(5'-Phosphoribosyl)-5-amino-4-imidazolecarboxamide (R04559, EC 4.3.2.2). Catalysed by adenylosuccinate lyase: purB (K1J60_38090).
10) 1-(5'-Phosphoribosyl)-5-amino-4-imidazolecarboxamide <=> 1-(5'-Phosphoribosyl)-5-formamido-4-imidazolecarboxamide. 10-Formyltetrahydrofolate + 1-(5'-Phosphoribosyl)-5-amino-4-imidazolecarboxamide <=> Tetrahydrofolate + 1-(5'-Phosphoribosyl)-5-formamido-4-imidazolecarboxamide (R04560, EC 2.1.2.3). Catalysed by phosphoribosylaminoimidazolecarboxamide formyltransferase / IMP cyclohydrolase: purH (K1J60_16635).
11) 1-(5'-Phosphoribosyl)-5-formamido-4-imidazolecarboxamide <=> IMP. IMP + H2O <=> 1-(5'-Phosphoribosyl)-5-formamido-4-imidazolecarboxamide (R01127, EC 3.5.4.10). Catalysed by phosphoribosylaminoimidazolecarboxamide formyltransferase / IMP cyclohydrolase: purH.

Glycolysis (Embden-Meyerhof pathway), glucose => pyruvate (module M00001, complete in this genome)
1) alpha-D-Glucose <=> alpha-D-Glucose 6-phosphate. ATP + alpha-D-Glucose <=> ADP + alpha-D-Glucose 6-phosphate (R01786, EC 2.7.1.2). Catalysed by glucokinase: K1J60_09210, K1J60_24200, K1J60_33025, K1J60_40980. Alternatively: Polyphosphate + alpha-D-Glucose <=> Polyphosphate + alpha-D-Glucose 6-phosphate (R02189, EC 2.7.1.63). Catalysed by polyphosphate glucokinase: K1J60_15475.
2) alpha-D-Glucose 6-phosphate <=> D-Fructose 6-phosphate. Reaction R13199 (pgi), as in step 9 of module M00004.
3) D-Fructose 6-phosphate <=> D-Fructose 1,6-bisphosphate. ATP + D-Fructose 6-phosphate <=> ADP + D-Fructose 1,6-bisphosphate (R00756, EC 2.7.1.11). Catalysed by ATP-dependent phosphofructokinase / diphosphate-dependent phosphofructokinase: K1J60_00755, K1J60_13770, K1J60_33070, K1J60_38340.
4) D-Fructose 1,6-bisphosphate <=> Glycerone phosphate + D-Glyceraldehyde 3-phosphate (R01068, EC 4.1.2.13). Catalysed by fructose-bisphosphate aldolase, class II: fbaA (K1J60_19705), K1J60_41080.
5) Glycerone phosphate <=> D-Glyceraldehyde 3-phosphate. D-Glyceraldehyde 3-phosphate <=> Glycerone phosphate (R01015, EC 5.3.1.1). Catalysed by triosephosphate isomerase (TIM): tpiA (K1J60_34145).
6) D-Glyceraldehyde 3-phosphate <=> 3-Phospho-D-glyceroyl phosphate. D-Glyceraldehyde 3-phosphate + Orthophosphate + NAD+ <=> 3-Phospho-D-glyceroyl phosphate + NADH + H+ (R01061, EC 1.2.1.12). Catalysed by glyceraldehyde 3-phosphate dehydrogenase (phosphorylating): gap (K1J60_00910), gap (K1J60_22660), gap (K1J60_34135), K1J60_41470.
7) 3-Phospho-D-glyceroyl phosphate <=> 3-Phospho-D-glycerate. ATP + 3-Phospho-D-glycerate <=> ADP + 3-Phospho-D-glyceroyl phosphate (R01512, EC 2.7.2.3). Catalysed by phosphoglycerate kinase: K1J60_34140.
8) 3-Phospho-D-glycerate <=> 2-Phospho-D-glycerate. 2-Phospho-D-glycerate <=> 3-Phospho-D-glycerate (R01518, EC 5.4.2.11). Catalysed by 2,3-bisphosphoglycerate-dependent phosphoglycerate mutase: K1J60_23900.
9) 2-Phospho-D-glycerate <=> Phosphoenolpyruvate. 2-Phospho-D-glycerate <=> Phosphoenolpyruvate + H2O (R00658, EC 4.2.1.11). Catalysed by enolase 1/2/3: eno (K1J60_26230), eno (K1J60_38845).
10) Phosphoenolpyruvate <=> Pyruvate. ATP + Pyruvate <=> ADP + Phosphoenolpyruvate (R00200, EC 2.7.1.40). Catalysed by pyruvate kinase: pyk (K1J60_13785), pyk (K1J60_33670).

Heme biosynthesis, plants and bacteria, glutamate => heme (module M00121, complete in this genome)
1) L-Glutamate <=> L-Glutamyl-tRNA(Glu). tRNA(Glu) + L-Glutamate + ATP <=> L-Glutamyl-tRNA(Glu) + Diphosphate + AMP (R05578, EC 6.1.1.17). Catalysed by glutamyl-tRNA synthetase: gltX (K1J60_12990).
2) L-Glutamyl-tRNA(Glu) <=> (S)-4-Amino-5-oxopentanoate. L-Glutamyl-tRNA(Glu) + NADPH + H+ <=> (S)-4-Amino-5-oxopentanoate + tRNA(Glu) + NADP+ (R04109, EC 1.2.1.70). Catalysed by glutamyl-tRNA reductase: K1J60_18395.
3) (S)-4-Amino-5-oxopentanoate <=> 5-Aminolevulinate. 5-Aminolevulinate <=> (S)-4-Amino-5-oxopentanoate (R02272, EC 5.4.3.8). Catalysed by glutamate-1-semialdehyde 2,1-aminomutase: hemL (K1J60_18160).
4) 5-Aminolevulinate <=> Porphobilinogen. 2 5-Aminolevulinate <=> Porphobilinogen + 2 H2O (R00036, EC 4.2.1.24). Catalysed by porphobilinogen synthase: hemB (K1J60_18350).
5) Porphobilinogen <=> Hydroxymethylbilane. 4 Porphobilinogen + H2O <=> Hydroxymethylbilane + 4 Ammonia (R00084, EC 2.5.1.61). Catalysed by hydroxymethylbilane synthase: hemC (K1J60_01800), hemC (K1J60_18390).
6) Hydroxymethylbilane <=> Uroporphyrinogen III. Hydroxymethylbilane <=> Uroporphyrinogen III + H2O (R03165, EC 4.2.1.75). Catalysed by uroporphyrinogen-III synthase: K1J60_27130; uroporphyrinogen III methyltransferase / synthase: K1J60_18385.
7) Uroporphyrinogen III <=> Coproporphyrinogen III. Uroporphyrinogen III <=> Coproporphyrinogen III + 4 CO2 (R03197, EC 4.1.1.37). Catalysed by uroporphyrinogen decarboxylase: hemE (K1J60_10775).
8) Coproporphyrinogen III <=> Protoporphyrinogen IX. Coproporphyrinogen III + 2 S-Adenosyl-L-methionine <=> Protoporphyrinogen IX + 2 CO2 + 2 L-Methionine + 2 5'-Deoxyadenosine (R06895, EC 1.3.98.3). Catalysed by oxygen-independent coproporphyrinogen III oxidase: K1J60_01945.
9) Protoporphyrinogen IX <=> Protoporphyrin. Protoporphyrinogen IX + 3 Oxygen <=> Protoporphyrin + 3 Hydrogen peroxide (R03222, EC 1.3.3.4). Catalysed by protoporphyrinogen/coproporphyrinogen III oxidase: hemG (K1J60_10750). Alternatively: Protoporphyrinogen IX + 3 Quinone <=> Protoporphyrin + 3 Hydroquinone (R09489, EC 1.3.5.3). Catalysed by menaquinone-dependent protoporphyrinogen oxidase: K1J60_00880.
10) Protoporphyrin <=> Heme. Protoporphyrin + Fe2+ <=> Heme + 2 H+ (R00310, EC 4.98.1.1). Catalysed by protoporphyrin/coproporphyrin ferrochelatase: K1J60_11570.

Histidine biosynthesis, PRPP => histidine (module M00026, complete in this genome)
1) 5-Phospho-alpha-D-ribose 1-diphosphate <=> 1-(5-Phospho-D-ribosyl)-ATP. 1-(5-Phospho-D-ribosyl)-ATP + Diphosphate <=> ATP + 5-Phospho-alpha-D-ribose 1-diphosphate (R01071, EC 2.4.2.17). Catalysed by ATP phosphoribosyltransferase: hisG (K1J60_37210).
2) 1-(5-Phospho-D-ribosyl)-ATP <=> Phosphoribosyl-AMP. 1-(5-Phospho-D-ribosyl)-ATP + H2O <=> Phosphoribosyl-AMP + Diphosphate (R04035, EC 3.6.1.31). Catalysed by phosphoribosyl-ATP pyrophosphohydrolase: K1J60_37205.
3) Phosphoribosyl-AMP <=> 5-(5-Phospho-D-ribosylaminoformimino)-1-(5-phosphoribosyl)-imidazole-4-carboxamide. Phosphoribosyl-AMP + H2O <=> 5-(5-Phospho-D-ribosylaminoformimino)-1-(5-phosphoribosyl)-imidazole-4-carboxamide (R04037, EC 3.5.4.19). Catalysed by phosphoribosyl-AMP cyclohydrolase: hisI (K1J60_33470).
4) 5-(5-Phospho-D-ribosylaminoformimino)-1-(5-phosphoribosyl)-imidazole-4-carboxamide <=> N-(5'-Phospho-D-1'-ribulosylformimino)-5-amino-1-(5''-phospho-D-ribosyl)-4-imidazolecarboxamide (R04640, EC 5.3.1.16). Catalysed by phosphoribosyl isomerase A: priA (K1J60_33450).
5) N-(5'-Phospho-D-1'-ribulosylformimino)-5-amino-1-(5''-phospho-D-ribosyl)-4-imidazolecarboxamide <=> D-erythro-1-(Imidazol-4-yl)glycerol 3-phosphate. N-(5'-Phospho-D-1'-ribulosylformimino)-5-amino-1-(5''-phospho-D-ribosyl)-4-imidazolecarboxamide + L-Glutamine <=> D-erythro-1-(Imidazol-4-yl)glycerol 3-phosphate + 1-(5'-Phosphoribosyl)-5-amino-4-imidazolecarboxamide + L-Glutamate (R04558, EC 4.3.2.10). Catalysed by imidazole glycerol-phosphate synthase subunit HisF: hisF (K1J60_33460); imidazole glycerol-phosphate synthase subunit HisH: hisH (K1J60_33445).
6) D-erythro-1-(Imidazol-4-yl)glycerol 3-phosphate <=> 3-(Imidazol-4-yl)-2-oxopropyl phosphate. D-erythro-1-(Imidazol-4-yl)glycerol 3-phosphate <=> 3-(Imidazol-4-yl)-2-oxopropyl phosphate + H2O (R03457, EC 4.2.1.19). Catalysed by imidazoleglycerol-phosphate dehydratase: hisB (K1J60_33435).
7) 3-(Imidazol-4-yl)-2-oxopropyl phosphate <=> L-Histidinol phosphate. L-Histidinol phosphate + 2-Oxoglutarate <=> 3-(Imidazol-4-yl)-2-oxopropyl phosphate + L-Glutamate (R03243, EC 2.6.1.9). Catalysed by histidinol-phosphate aminotransferase: K1J60_03065, hisC (K1J60_22175), K1J60_33430, cobC (K1J60_34790).
8) L-Histidinol phosphate <=> L-Histidinol. L-Histidinol phosphate + H2O <=> L-Histidinol + Orthophosphate (R03013, EC 3.1.3.15). Catalysed by histidinol-phosphatase: hisN (K1J60_14770).
9) L-Histidinol <=> L-Histidinal. L-Histidinol + NAD+ <=> L-Histidinal + NADH + H+ (R03012, EC 1.1.1.23). Catalysed by histidinol dehydrogenase: hisD (K1J60_33425).
10) L-Histidinal <=> L-Histidine. L-Histidinal + H2O + NAD+ <=> L-Histidine + NADH + H+ (R01163, EC 1.1.1.23). Catalysed by histidinol dehydrogenase: hisD.

Lysine biosynthesis, succinyl-DAP pathway, aspartate => lysine (module M00016, complete in this genome)
1) L-Aspartate <=> 4-Phospho-L-aspartate. ATP + L-Aspartate <=> ADP + 4-Phospho-L-aspartate (R00480, EC 2.7.2.4). Catalysed by aspartate kinase: K1J60_19510.
2) 4-Phospho-L-aspartate <=> L-Aspartate 4-semialdehyde. L-Aspartate 4-semialdehyde + Orthophosphate + NADP+ <=> 4-Phospho-L-aspartate + NADPH + H+ (R02291, EC 1.2.1.11). Catalysed by aspartate-semialdehyde dehydrogenase: K1J60_19505, K1J60_28960.
3) L-Aspartate 4-semialdehyde <=> (2S,4S)-4-Hydroxy-2,3,4,5-tetrahydrodipicolinate. L-Aspartate 4-semialdehyde + Pyruvate <=> (2S,4S)-4-Hydroxy-2,3,4,5-tetrahydrodipicolinate + H2O (R10147, EC 4.3.3.7). Catalysed by 4-hydroxy-tetrahydrodipicolinate synthase: dapA (K1J60_12120), K1J60_29640, dapA (K1J60_34405), K1J60_34545, dapA (K1J60_42505).
4) (2S,4S)-4-Hydroxy-2,3,4,5-tetrahydrodipicolinate <=> 2,3,4,5-Tetrahydrodipicolinate. 2,3,4,5-Tetrahydrodipicolinate + NAD+ + H2O <=> (2S,4S)-4-Hydroxy-2,3,4,5-tetrahydrodipicolinate + NADH + H+ (R04198, EC 1.17.1.8). Catalysed by 4-hydroxy-tetrahydrodipicolinate reductase: dapB (K1J60_12140). Alternatively: 2,3,4,5-Tetrahydrodipicolinate + NADP+ + H2O <=> (2S,4S)-4-Hydroxy-2,3,4,5-tetrahydrodipicolinate + NADPH + H+ (R04199, EC 1.17.1.8). Catalysed by 4-hydroxy-tetrahydrodipicolinate reductase: dapB.
5) 2,3,4,5-Tetrahydrodipicolinate <=> N-Succinyl-2-L-amino-6-oxoheptanedioate. Succinyl-CoA + 2,3,4,5-Tetrahydrodipicolinate + H2O <=> CoA + N-Succinyl-2-L-amino-6-oxoheptanedioate (R04365, EC 2.3.1.117). Catalysed by 2,3,4,5-tetrahydropyridine-2,6-dicarboxylate N-succinyltransferase: dapD (K1J60_34375).
6) N-Succinyl-2-L-amino-6-oxoheptanedioate <=> N-Succinyl-LL-2,6-diaminoheptanedioate. N-Succinyl-LL-2,6-diaminoheptanedioate + 2-Oxoglutarate <=> N-Succinyl-2-L-amino-6-oxoheptanedioate + L-Glutamate (R04475, EC 2.6.1.17). Catalysed by acetylornithine/N-succinyldiaminopimelate aminotransferase: K1J60_36490; N-succinyldiaminopimelate aminotransferase: K1J60_19750, K1J60_26445.
7) N-Succinyl-LL-2,6-diaminoheptanedioate <=> LL-2,6-Diaminoheptanedioate. N-Succinyl-LL-2,6-diaminoheptanedioate + H2O <=> Succinate + LL-2,6-Diaminoheptanedioate (R02734, EC 3.5.1.18). Catalysed by succinyl-diaminopimelate desuccinylase: dapE (K1J60_15135).
8) LL-2,6-Diaminoheptanedioate <=> meso-2,6-Diaminoheptanedioate (R02735, EC 5.1.1.7). Catalysed by diaminopimelate epimerase: dapF (K1J60_11855).
9) meso-2,6-Diaminoheptanedioate <=> L-Lysine. meso-2,6-Diaminoheptanedioate <=> L-Lysine + CO2 (R00451, EC 4.1.1.20). Catalysed by diaminopimelate decarboxylase: K1J60_09570, lysA (K1J60_14155), K1J60_26505, K1J60_41985.

Cobalamin biosynthesis, cobyrinate a,c-diamide => cobalamin (module M00122, complete in this genome)
1) Cob(II)yrinate a,c diamide <=> Adenosyl cobyrinate a,c diamide. 2 ATP + 2 Cob(II)yrinate a,c diamide + [Reduced NADPH---hemoprotein reductase] <=> 2 Triphosphate + 2 Adenosyl cobyrinate a,c diamide + [Oxidized NADPH---hemoprotein reductase] (R12184, EC 2.5.1.17). Catalysed by cob(I)alamin adenosyltransferase: K1J60_13990; cob(I)alamin adenosyltransferase: cobO (K1J60_34815).
2) Adenosyl cobyrinate a,c diamide <=> Adenosyl cobyrinate hexaamide. Adenosyl cobyrinate a,c diamide + 4 L-Glutamine + 4 ATP + 4 H2O <=> Adenosyl cobyrinate hexaamide + 4 L-Glutamate + 4 Orthophosphate + 4 ADP (R05225, EC 6.3.5.10). Catalysed by adenosylcobyric acid synthase: K1J60_34825.
3) Adenosyl cobyrinate hexaamide <=> Adenosyl cobinamide. ATP + Adenosyl cobyrinate hexaamide + (R)-1-Aminopropan-2-ol <=> ADP + Orthophosphate + Adenosyl cobinamide (R07302, EC 6.3.1.10). Catalysed by adenosylcobinamide-phosphate synthase: K1J60_34830.
